Purine Ribonucleosides Degradation (SMP0501716)

Organism: Escherichia coli O127:H6 str. E2348/69
Category: Metabolite Pathway / Metabolic
Propagated by homology from SMP0002088

Summary
Purine ribonucleoside degradation leads to the production of alpha-D-ribose-1-phosphate. Xanthosine is transported into the cytosol through a xapB. Once in the cytosol xanthosine interacts with phosphate through a xanthosine phosphorylase resulting in the release of a xanthine and a alpha-D-ribose-1-phosphate. Adenosine is transported through a nupC or a nupG transporter, once inside the cytosol it can either react with a phosphate through a adenosine phosphorylase resultin in the release of a adenine and an alpha-D-ribose-1-phosphate. Adenosine reacts with water and hydrogen ion through a adenosine deaminase resulting in the release of ammonium and inosine. Inosine reacts with phosphate through a inosine phosphorylase resulting in the release of a hypoxanthine and an alpha-D-ribose-1-phosphate. Guanosine reacts with a phosphate through a guanosine phosphorylase resulting in the release of a guanine and a alpha-D-ribose-1-phosphate.

References
PMID 1714590, PMID 7610040, PMID 9278503, PMID 16738553, PMID 6396164, PMID 3886014, PMID 6324103, PMID 1998686, PMID 9097039, PMID 7559336, PMID 17151449, PMID 15808857, PMID 3311747